Path2Models BMID000000140911: Reactions with no subsystem (part 4 of 4)
Organism: Haloarcula hispanica (strain ATCC 33960 / DSM 4426 / JCM 8911 / NBRC 102182 / NCIMB 2187 / VKM B-1755)
587 reactions and 538 genes.

reaction | equation | compartment | EC | gene rule | PMID
MNXR21510_i | H(+) + a 3-oxo-pimelyl-[acp] methyl ester + NADPH ⇌ a 3R-hydroxypimelyl-[acp] methyl ester + NADP(+) | intracellular | 1.1.1.100 | MetaCyc_GIY3_3702_MONOMER or MetaCyc_GIY3_261_MONOMER or MetaCyc_GIY3_703_MONOMER or MetaCyc_GIY3_2172_MONOMER | -
MNXR64040_i | H(+) + a cis,cis-delta7,19-3-oxo-C38:2-[acp] + NADPH ⇌ a cis,cis-delta7,19-3-hydroxyC38:2-[acp] + NADP(+) | intracellular | 1.1.1.100 | MetaCyc_GIY3_3702_MONOMER or MetaCyc_GIY3_261_MONOMER or MetaCyc_GIY3_703_MONOMER or MetaCyc_GIY3_2172_MONOMER or MetaCyc_GIY3_1536_MONOMER or MetaCyc_GIY3_2486_MONOMER or MetaCyc_GIY3_3780_MONOMER | -
MNXR64074_i | H(+) + a cis,cis-delta21,39-3-oxo-C58:2-[acp] + NADPH ⇌ a cis,cis-delta21,39-3-hydroxyC58:2-[acp] + NADP(+) | intracellular | 1.1.1.100 | MetaCyc_GIY3_3702_MONOMER or MetaCyc_GIY3_261_MONOMER or MetaCyc_GIY3_703_MONOMER or MetaCyc_GIY3_2172_MONOMER or MetaCyc_GIY3_1536_MONOMER or MetaCyc_GIY3_2486_MONOMER or MetaCyc_GIY3_3780_MONOMER | -
MNXR64085_i | H(+) + a cis,cis-delta11,29-3-oxo-C48:2-[acp] + NADPH ⇌ a cis,cis-delta11,29-3-hydroxy C48:2-[acp] + NADP(+) | intracellular | 1.1.1.100 | MetaCyc_GIY3_3702_MONOMER or MetaCyc_GIY3_261_MONOMER or MetaCyc_GIY3_703_MONOMER or MetaCyc_GIY3_2172_MONOMER or MetaCyc_GIY3_1536_MONOMER or MetaCyc_GIY3_2486_MONOMER or MetaCyc_GIY3_3780_MONOMER | -
MNXR64091_i | H(+) + a cis,cis-delta19,31-3-oxo-C50:2-[acp] + NADPH ⇌ a cis,cis-delta19,31-3-hydroxyC50:2-[acp] + NADP(+) | intracellular | 1.1.1.100 | MetaCyc_GIY3_3702_MONOMER or MetaCyc_GIY3_261_MONOMER or MetaCyc_GIY3_703_MONOMER or MetaCyc_GIY3_2172_MONOMER or MetaCyc_GIY3_1536_MONOMER or MetaCyc_GIY3_2486_MONOMER or MetaCyc_GIY3_3780_MONOMER | -
MNXR20965_i | H(+) + a 3-oxo-cis-Δ7-tetradecenoyl-[acp] + NADPH ⇌ a 3R-hydroxy cis Δ7-tetradecenoyl-[acp] + NADP(+) | intracellular | 1.1.1.100 | MetaCyc_GIY3_3702_MONOMER or MetaCyc_GIY3_261_MONOMER or MetaCyc_GIY3_703_MONOMER or MetaCyc_GIY3_2172_MONOMER or MetaCyc_GIY3_1536_MONOMER or MetaCyc_GIY3_2486_MONOMER or MetaCyc_GIY3_3780_MONOMER | -
MNXR23892_i | H(+) + a 3-oxo-cis-vaccenoyl-[acp] + NADPH ⇌ a (R)-3-hydroxy-cis-vaccenoyl-[acp] + NADP(+) | intracellular | 1.1.1.100 | MetaCyc_GIY3_3702_MONOMER or MetaCyc_GIY3_261_MONOMER or MetaCyc_GIY3_703_MONOMER or MetaCyc_GIY3_2172_MONOMER | -
MNXR64031_i | H(+) + a cis,cis-delta13,25-3-oxo-C44:2-[acp] + NADPH ⇌ a cis,cis-delta13,25-3-hydroxyC44:2-[acp] + NADP(+) | intracellular | 1.1.1.100 | MetaCyc_GIY3_3702_MONOMER or MetaCyc_GIY3_261_MONOMER or MetaCyc_GIY3_703_MONOMER or MetaCyc_GIY3_2172_MONOMER or MetaCyc_GIY3_1536_MONOMER or MetaCyc_GIY3_2486_MONOMER or MetaCyc_GIY3_3780_MONOMER | -
MNXR64012_i | H(+) + a cis-delta19-3-oxo-C38:1-[acp] + NADPH ⇌ a cis-delta19-3-hydroxyC38:1-[acp] + NADP(+) | intracellular | 1.1.1.100 | MetaCyc_GIY3_3702_MONOMER or MetaCyc_GIY3_261_MONOMER or MetaCyc_GIY3_703_MONOMER or MetaCyc_GIY3_2172_MONOMER | -
MNXR64043_i | H(+) + a cis-delta21-3-oxo-C40:1-[acp] + NADPH ⇌ a cis-delta21-3-hydroxyC40:1-[acp] + NADP(+) | intracellular | 1.1.1.100 | MetaCyc_GIY3_3702_MONOMER or MetaCyc_GIY3_261_MONOMER or MetaCyc_GIY3_703_MONOMER or MetaCyc_GIY3_2172_MONOMER | -
MNXR23882_i | H(+) + NADPH + a 3-oxo-palmitoyl-[acp] ⇌ an (R)-3-hydroxypalmitoyl-[acp] + NADP(+) | intracellular | 1.1.1.100 | MetaCyc_GIY3_3702_MONOMER or MetaCyc_GIY3_261_MONOMER or MetaCyc_GIY3_703_MONOMER or MetaCyc_GIY3_2172_MONOMER | -
MNXR64021_i | H(+) + a cis-delta11-3-oxo-C30:1-[acp] + NADPH ⇌ a cis-delta11-3-hydroxyC30:1-[acp] + NADP(+) | intracellular | 1.1.1.100 | MetaCyc_GIY3_3702_MONOMER or MetaCyc_GIY3_261_MONOMER or MetaCyc_GIY3_703_MONOMER or MetaCyc_GIY3_2172_MONOMER | -
MNXR64035_i | H(+) + a cis-delta9-3-oxo-C28:1-[acp] + NADPH ⇌ a cis-delta9-3-hydroxyC28:1-[acp] + NADP(+) | intracellular | 1.1.1.100 | MetaCyc_GIY3_3702_MONOMER or MetaCyc_GIY3_261_MONOMER or MetaCyc_GIY3_703_MONOMER or MetaCyc_GIY3_2172_MONOMER | -
MNXR64079_i | H(+) + a cis,cis-delta17,29-3-oxo-C48:2-[acp] + NADPH ⇌ a cis,cis-delta17,29-3-hydroxyC48:2-[acp] + NADP(+) | intracellular | 1.1.1.100 | MetaCyc_GIY3_3702_MONOMER or MetaCyc_GIY3_261_MONOMER or MetaCyc_GIY3_703_MONOMER or MetaCyc_GIY3_2172_MONOMER or MetaCyc_GIY3_1536_MONOMER or MetaCyc_GIY3_2486_MONOMER or MetaCyc_GIY3_3780_MONOMER | -
MNXR21506_i | H(+) + a 3-oxo-glutaryl-[acp] methyl ester + NADPH ⇌ a 3R-hydroxyglutaryl-[acp] methyl ester + NADP(+) | intracellular | 1.1.1.100 | MetaCyc_GIY3_3702_MONOMER or MetaCyc_GIY3_261_MONOMER or MetaCyc_GIY3_703_MONOMER or MetaCyc_GIY3_2172_MONOMER | -
MNXR23888_i | H(+) + a 3-oxo-petroslinoyl-[acp] + NADPH ⇌ a (R)-3-hydroxypetroselinoyl-[acp] + NADP(+) | intracellular | 1.1.1.100 | MetaCyc_GIY3_3702_MONOMER or MetaCyc_GIY3_261_MONOMER or MetaCyc_GIY3_703_MONOMER or MetaCyc_GIY3_2172_MONOMER | -
MNXR64039_i | H(+) + a cis-delta13-3-oxo-C32:1-[acp] + NADPH ⇌ a cis-delta13-3-hydroxyC32:1-[acp] + NADP(+) | intracellular | 1.1.1.100 | MetaCyc_GIY3_3702_MONOMER or MetaCyc_GIY3_261_MONOMER or MetaCyc_GIY3_703_MONOMER or MetaCyc_GIY3_2172_MONOMER | -
MNXR64051_i | H(+) + a cis-delta15-3-oxo-C34:1-[acp] + NADPH ⇌ a cis-delta15-3-hydroxyC34:1-[acp] + NADP(+) | intracellular | 1.1.1.100 | MetaCyc_GIY3_3702_MONOMER or MetaCyc_GIY3_261_MONOMER or MetaCyc_GIY3_703_MONOMER or MetaCyc_GIY3_2172_MONOMER | -
MNXR9218_i | 2 H(+) + S-adenosyl-L-homocysteine + cobalt-precorrin-6A ⇌ S-adenosyl-L-methionine + cobalt-precorrin-5B | intracellular | 2.1.1.195 | - | -
MNXR9226_i | H2O + cobalt-precorrin-5A ⇌ H(+) + cobalt-precorrin-5B + acetaldehyde | intracellular | 3.7.1.12 | MetaCyc_GIY3_260_MONOMER | -
MNXR1047_i | 2 H2O + acetaldehyde ⇌ hydrogen peroxide + ethanol | intracellular | 1.11.1.6 | MetaCyc_GIY3_1769_MONOMER | -
R09093 | (6R)-5,10-methylenetetrahydrofolate + H2O ⇌ formaldehyde + (6S)-5,6,7,8-tetrahydrofolate | intracellular | - | - | -
methanol:hydrogen-peroxide oxidoreductase | 2 H2O + formaldehyde ⇌ methanol + hydrogen peroxide | intracellular | 1.11.1.21, 1.11.1.6, 1.11.1.7 | katG | -
MNXR22497_i | methanol + a homogalacturonan ⇌ methylesterified 1,4-α-D-galacturonosyl + H2O | intracellular | 3.1.1.11 | MetaCyc_GIY3_1276_MONOMER | -
MNXR37225_i | H2O + a pectin ⇌ methanol + a pectate | intracellular | 3.1.1.11 | MetaCyc_GIY3_1276_MONOMER | -
MNXR21002_i | H(+) + methanol + indole-3-acetate ⇌ methyl indole-3-acetate + H2O | intracellular | 3.1.1.1 | MetaCyc_GIY3_1432_MONOMER or MetaCyc_GIY3_1761_MONOMER | -
MNXR62209_i | H2O + methyl (-)-jasmonate ⇌ H(+) + methanol + jasmonate | intracellular | 3.1.1.1 | MetaCyc_GIY3_1432_MONOMER or MetaCyc_GIY3_1761_MONOMER | -
MNXR24752_i | H(+) + methanol + salicylate ⇌ methyl salicylate + H2O | intracellular | 3.1.1.1 | MetaCyc_GIY3_1432_MONOMER or MetaCyc_GIY3_1761_MONOMER | -
MNXR22976_i | 2 dioxygen + all-trans-beta-carotene ⇌ 4,9-dimethyldodeca-2,4,6,8,10-pentaenedial + 2 beta-ionone | intracellular | 1.14.99.- | MetaCyc_GIY3_3846_MONOMER | -
chloride:oxygen oxidoreductase | dioxygen + Cl(-) ⇌ chlorite | intracellular | 1.13.11.49 | MetaCyc_GIY3_350_MONOMER | -
superoxide:superoxide oxidoreductase | 2 H(+) + 2 superoxide ⇌ hydrogen peroxide + dioxygen | intracellular | 1.15.1.1 | MetaCyc_GIY3_1467_MONOMER | -
MNXR22215_i | 2 Fe(2+) + 2 dioxygen ⇌ 2 Fe(3+) + 2 superoxide | intracellular | - | - | -
MNXR20355_i | H(+) + 2 H(+) + 2 Fe(2+) + sulfate ⇌ 2 Fe(3+) + H2O + HSO(3)(-) | intracellular | - | MetaCyc_GIY3_406_MONOMER or MetaCyc_GIY3_2161_MONOMER | -
MNXR62621_i | H(+) + Fe(2+) + hydrogen peroxide ⇌ Fe(3+) + H2O + hydroxyl | intracellular | - | - | -
MNXR62372_i | H(+) + 8-oxo-dGTP ⇌ dGTP(3-) + hydroxyl | intracellular | - | - | -
MNXR62371_i | H(+) + 8-oxo-GTP ⇌ GTP + hydroxyl | intracellular | - | - | -
MNXR23192_i | H(+) + HSO(3)(-) ⇌ HSO(3)(-) | intracellular | - | - | -
MNXR26459_i | H(+) + urate + hydrogen peroxide ⇌ 9H-xanthine + H2O + dioxygen | intracellular | 1.17.3.2 | MetaCyc_GIY3_3869_MONOMER or MetaCyc_GIY3_3873_MONOMER | -
MNXR24171_i | H2O + xanthosine ⇌ aldehydo-D-ribose + 9H-xanthine | intracellular | 3.2.2.1 | MetaCyc_GIY3_972_MONOMER | -
MNXR22786_i | H(+) + ribose-1-arsenate + dihydrolipoate ⇌ lipoate + aldehydo-D-ribose + arsenite(1-) | intracellular | - | MetaCyc_GIY3_555_MONOMER | -
MNXR5507_i | H2O + cytidine ⇌ aldehydo-D-ribose + cytosine | intracellular | 3.2.2.- | - | -
MNXR37246_i | H2O + purine ribonucleoside ⇌ aldehydo-D-ribose + purine nucleobase | intracellular | 3.2.2.1 | MetaCyc_GIY3_972_MONOMER | -
MNXR24172_i | H2O + guanosine ⇌ aldehydo-D-ribose + guanine | intracellular | 3.2.2.1 | - | -
MNXR24255_i | beta-D-ribose ⇌ aldehydo-D-ribose | intracellular | - | - | -
MNXR20463_i | H2O + inosine ⇌ aldehydo-D-ribose + hypoxanthine | intracellular | 3.2.2.2 | - | -
MNXR20082_i | H2O + adenosine ⇌ adenine + aldehydo-D-ribose | intracellular | 3.2.2.7 | - | -
ATP:3'-dephospho-CoA 5-triphosphoribosyltransferase | adenine + 2'-(5''-triphosphoribosyl)-3'-dephospho-CoA ⇌ ATP + 3'-dephospho-CoA(2-) | intracellular | 2.7.8.25 | MetaCyc_GIY3_811_MONOMER | -
MNXR63854_i | 7-ammoniomethyl-7-deazaguanine + a guanine34 in tRNA ⇌ a 7-aminomethyl-7-deazaguanosine34 in tRNA + guanine | intracellular | 2.4.2.29 | MetaCyc_GIY3_502_MONOMER | -
MNXR62085_i | H(+) + queuine + a guanine34 in tRNA ⇌ guanine + queuosine at position 34 of a tRNA | intracellular | 2.4.2.29 | MetaCyc_GIY3_502_MONOMER | -
MNXR24028_i | H2O + arsenite(1-) + an oxidized glutaredoxin ⇌ a reduced glutaredoxin + arsenate(2-) | intracellular | 1.20.4.1 | MetaCyc_GIY3_555_MONOMER | -
RXN-13421.c | H2O + beta-carotene 15,15' epoxide ⇌ 15,15'-dihydroxy-beta-carotene | intracellular | 1.14.99.36 | MetaCyc_GIY3_3846_MONOMER | -
MNXR55516_i | Ubiquinone-8 + sn-glycerol 3-phosphate(2-) ⇌ ubiquinol-8 + glycerone phosphate | intracellular | 1.1.5.3, 1.1.99.5 | MetaCyc_GIY3_1259_MONOMER or MetaCyc_GIY3_1260_MONOMER or MetaCyc_GIY3_1261_MONOMER or MetaCyc_GIY3_2462_MONOMER | -
MNXR49865_i | glycerone phosphate + an electron-transfer-related quinol ⇌ an electron-transfer-related quinone + sn-glycerol 3-phosphate(2-) | intracellular | 1.1.5.3 | MetaCyc_GIY3_1259_MONOMER or MetaCyc_GIY3_1260_MONOMER or MetaCyc_GIY3_1261_MONOMER or MetaCyc_GIY3_2462_MONOMER | -
aryl-sulfate sulfohydrolase | H(+) + phenol + sulfate ⇌ aryl sulfate + H2O | intracellular | 3.1.6.1 | MetaCyc_GIY3_3660_MONOMER or MetaCyc_GIY3_3724_MONOMER or MetaCyc_GIY3_1202_MONOMER or MetaCyc_GIY3_2230_MONOMER or MetaCyc_GIY3_1210_MONOMER | -
Choline sulfate sulfohydrolase | H(+) + sulfate + choline ⇌ choline sulfate + H2O | intracellular | 3.1.6.6 | MetaCyc_GIY3_2114_MONOMER | -
MNXR19698_i | H2O + [chondroitin]-4-O-sulfo-N-acetylgalactosamine ⇌ H(+) + [chondroitin]-N-acetyl-galactosamine + sulfate | intracellular | 3.1.6.12 | MetaCyc_GIY3_3905_MONOMER | -
MNXR61712_i | an N-acetyl-β-D-hexosaminide + H2O ⇌ an N-acetyl-β-D-hexosamine + A | intracellular | 3.2.1.52 | MetaCyc_GIY3_3438_MONOMER | -
MNXR61487_i | a DNA containing 6-O-methylguanine + peptidyl-cysteine ⇌ DNA (without 6-O-methylguanine) + a protein-S-methyl-L-cysteine | intracellular | 2.1.1.63 | MetaCyc_GIY3_2423_MONOMER | -
MNXR49832_i | L-cysteine zwitterion + a [ThiI sulfur-carrier protein]-L-cysteine ⇌ a [ThiI sulfur-carrier protein]-S-sulfanylcysteine + L-alanine zwitterion | intracellular | 2.8.1.7 | MetaCyc_GIY3_355_MONOMER or MetaCyc_GIY3_2713_MONOMER | -
MNXR62633_i | H(+) + L-cysteine zwitterion + a sulfur acceptor ⇌ L-alanine zwitterion + S-sulfanyl-[acceptor] | intracellular | 2.8.1.7 | MetaCyc_GIY3_355_MONOMER or MetaCyc_GIY3_2713_MONOMER | -
O3-Acetyl-L-serine acetate-lyase (adding hydrogen sulfide) | 2 H(+) + acetate + L-selenocysteine zwitterion ⇌ H(+) + O-acetyl-L-serine zwitterion + hydrogen selenide | intracellular | 2.5.1.47 | MetaCyc_GIY3_886_MONOMER or MetaCyc_GIY3_1826_MONOMER | -
MNXR22679_i | H2O + N-acetyl-L-lysine ⇌ acetate + L-lysinium(1+) | intracellular | - | MetaCyc_GIY3_3075_MONOMER | -
MNXR62832_i | H2O + N-acetyl-9-O-acetylneuraminate ⇌ H(+) + acetate + N-acetylneuraminate | intracellular | 3.1.1.53 | MetaCyc_GIY3_3567_MONOMER | -
MNXR61700_i | H2O + a sialyloligosaccharide ⇌ an oligosaccharide + N-acetylneuraminate | intracellular | 3.2.1.18 | MetaCyc_GIY3_3567_MONOMER | -
MNXR62831_i | H2O + N-acetyl-4-O-acetylneuraminate ⇌ H(+) + acetate + N-acetylneuraminate | intracellular | 3.1.1.53 | - | -
MNXR20229_i | citrate + a [citrate-lyase] (acetyl form) ⇌ a [citrate-lyase] (citryl form) + acetate | intracellular | 2.8.3.10 | MetaCyc_GIY3_1339_MONOMER | -
MNXR20228_i | oxaloacetate + a [citrate-lyase] (acetyl form) ⇌ a [citrate-lyase] (citryl form) | intracellular | 4.1.3.34 | MetaCyc_GIY3_1339_MONOMER or MetaCyc_GIY3_3468_MONOMER | -
MNXR21031_i | (5-hydroxyindol-3-yl)acetaldehyde + L-cysteine zwitterion ⇌ 5-hydroxyindole thiazolidine carboxylate + H2O | intracellular | - | - | -
3-isopropylmalate dehydratase | (2S)-2-isopropylmalate(2-) ⇌ (2R,3S)-3-isopropylmalate(2-) | intracellular | 4.2.1.33 | leuC or leuD or MetaCyc_GIY3_1071_MONOMER or MetaCyc_GIY3_1072_MONOMER | -
MNXR63669_i | limit dextrin ⇌ a limit dextrin with short branches | intracellular | 2.4.1.25 | MetaCyc_GIY3_2464_MONOMER | -
MNXR22554_i | H(+) + urea + L-canaline ⇌ L-canavanine + H2O | intracellular | 3.5.3.1 | MetaCyc_GIY3_1180_MONOMER or MetaCyc_GIY3_1238_MONOMER | -
MNXR63873_i | single-stranded DNA ⇌ a short RNA Segment | intracellular | 2.7.7.- | MetaCyc_GIY3_120_MONOMER or MetaCyc_GIY3_1033_MONOMER or MetaCyc_GIY3_2250_MONOMER | -
MNXR63326_i | H2O + 1D-myo-inositol (2) monophosphate ⇌ myo-inositol + phosphate | intracellular | - | - | -
MNXR37344_i | H2O + myo-inositol monophosphate ⇌ myo-inositol + phosphate | intracellular | 3.1.3.25 | MetaCyc_GIY3_1627_MONOMER | -
MNXR58022_i | H2O + 1D-myo-inositol 6-phosphate(2-) ⇌ myo-inositol + phosphate | intracellular | 3.1.3.25 | - | -
MNXR62244_i | myo-inositol + phosphate ⇌ 1D-myo-inositol (5)-monophosphate + H2O | intracellular | 3.1.3.25 | - | -
UDPgalactose:beta-D-galactosyl-1,4-N-acetyl-D-glucosamine 3-alpha-D-galactosyltransferase | H(+) + UDP + alpha-D-galactosyl-1,3-beta-D-galactosyl-1,4-N-acetyl-D-glucosamine ⇌ N-acetyllactosamine + UDP-alpha-D-galactose | intracellular | 2.4.1.87 | MetaCyc_GIY3_1208_MONOMER | -
MNXR61539_i | H(+) + α-D-galactosyl-(1,3)-β-D-galactosyl-(1,4)-N-acetyl-D-glucosaminyl-[glycoprotein] + UDP ⇌ β-D-galactosyl-1,4-N-acetyl-β-D-glucosaminyl-[glycoprotein] + UDP-alpha-D-galactose | intracellular | 2.4.1.87 | MetaCyc_GIY3_1208_MONOMER | -
MNXR61929_i | cyclobutadipyrimidine ⇌ DNA-Adjacent-Pyrimidines | intracellular | 4.1.99.3 | MetaCyc_GIY3_1468_MONOMER or MetaCyc_GIY3_2449_MONOMER | -
MNXR62102_i | ATP + cob(I)yrinate a,c-diamide ⇌ adenosylcob(III)yrinate a,c-diamide + triphosphate(4-) | intracellular | 2.5.1.17 | MetaCyc_GIY3_2059_MONOMER or MetaCyc_GIY3_2441_MONOMER | -
MNXR9190_i | a tRNA pseudouridine55 ⇌ a tRNA uridine55 | intracellular | 5.4.99.25 | MetaCyc_GIY3_470_MONOMER | -
MNXR30633_i | H2O + adenosylcobinamide ⇌ 1-amino-propan-2-ol + adenosylcobyrate | intracellular | 3.5.1.90 | MetaCyc_GIY3_2440_MONOMER | -
MNXR61842_i | H(+) + adenosylcobinamide + ADP + phosphate ⇌ 1-amino-propan-2-ol + ATP + adenosylcobyrate | intracellular | 6.3.1.10 | MetaCyc_GIY3_2436_MONOMER | -
MNXR61838_i | ATP + double-stranded DNA ⇌ a negatively supercoiled DNA + ADP + phosphate | intracellular | 5.99.1.3 | MetaCyc_GIY3_1175_MONOMER or MetaCyc_GIY3_1176_MONOMER or MetaCyc_GIY3_1177_MONOMER or MetaCyc_GIY3_1178_MONOMER | -
MNXR20040_i | a negatively supercoiled DNA ⇌ a relaxed DNA | intracellular | 5.99.1.2 | MetaCyc_GIY3_222_MONOMER or MetaCyc_GIY3_2183_MONOMER | -
MNXR62134_i | ATP + L-seryl-tRNA(Sec) ⇌ ADP + O-phospho-L-seryl-tRNA(Sec) | intracellular | 2.7.1.164 | - | -
MNXR11325_i | H(+) + GMP(3-) + adenosylcobalamin 5'-phosphate ⇌ adenosylcobinamide-GDP + alpha-ribazole 5'-phosphate(2-) | intracellular | 2.7.8.26 | MetaCyc_GIY3_2437_MONOMER | -
MNXR24363_i | H2O + dCTP(3-) + an oxidized flavodoxin ⇌ a reduced flavodoxin + CTP(3-) | intracellular | - | - | -
MNXR24364_i | H2O + an oxidized flavodoxin + dUTP(3-) ⇌ UTP (3-) + a reduced flavodoxin | intracellular | - | - | -
MNXR24365_i | H2O + dATP + an oxidized flavodoxin ⇌ ATP + a reduced flavodoxin | intracellular | - | - | -
RXN-14025 | UMP(2-) + H2O ⇌ uridine + phosphate | intracellular | - | - | -
MNXR37688_i | ADP + phosphate + 4-(2'-carboxyphenyl)-4-oxobutyryl-CoA ⇌ CoA + 2-succinatobenzoate + ATP | intracellular | 6.2.1.26 | MetaCyc_GIY3_1480_MONOMER | -
RXN-14026 | CMP + H2O ⇌ cytidine + phosphate | intracellular | - | - | -
MNXR56429_i | H(+) + serine zwitterion + phosphate ⇌ H(+) + O-phosphonatooxyserine(2-) + H2O | intracellular | 3.1.3.3 | MetaCyc_GIY3_6_MONOMER or MetaCyc_GIY3_3782_MONOMER | -
MNXR9339_i | H2O + adenosylcobalamin 5'-phosphate ⇌ adenosylcobalamin + phosphate | intracellular | 3.1.3.73 | MetaCyc_GIY3_134_MONOMER | -
MNXR20666_i | H2O + a protein-L-tyrosine phosphate ⇌ a [protein]-L-tyrosine + phosphate | intracellular | 3.1.3.48 | MetaCyc_GIY3_353_MONOMER | -
MNXR49662_i | cellodextrin ⇌ cellulose + H2O | intracellular | 3.2.1.4 | MetaCyc_GIY3_1442_MONOMER | -
MNXR24206_i | an insertion sequence element IS30 ⇌ an insertion sequence IS30 with integrated transposon | intracellular | 2.7.7.- | MetaCyc_GIY3_3226_MONOMER or MetaCyc_GIY3_3347_MONOMER or MetaCyc_GIY3_3350_MONOMER or MetaCyc_GIY3_3366_MONOMER or MetaCyc_GIY3_3368_MONOMER or MetaCyc_GIY3_3535_MONOMER or MetaCyc_GIY3_3541_MONOMER or MetaCyc_GIY3_547_MONOMER or MetaCyc_GIY3_1656_MONOMER or MetaCyc_GIY3_2116_MONOMER | -
MNXR24138_i | a DNA containing a apyrimidinic site ⇌ a damaged DNA pyrimidine | intracellular | 4.2.99.18 | MetaCyc_GIY3_1008_MONOMER or MetaCyc_GIY3_1384_MONOMER or MetaCyc_GIY3_2417_MONOMER or MetaCyc_GIY3_3055_MONOMER | -
MNXR20028_i | a 3'-terminal unsaturated sugar + a 5'-phosphopolynucleotide ⇌ a DNA containing abasic site | intracellular | 4.2.99.18 | MetaCyc_GIY3_1008_MONOMER or MetaCyc_GIY3_1384_MONOMER or MetaCyc_GIY3_2417_MONOMER or MetaCyc_GIY3_3055_MONOMER | -
MNXR62606_i | H2O + Asn-tRNA(Asn) ⇌ 2 H(+) + L-asparagine zwitterion + tRNA(Asn) | intracellular | 3.1.1.29 | MetaCyc_GIY3_2298_MONOMER | -
MNXR61873_i | H2O + N-substituted aminoacyl-tRNA ⇌ an N-substituted amino acid + polynucleotide | intracellular | 3.1.1.29 | MetaCyc_GIY3_2298_MONOMER | -
Nucleoside-2',3'-cyclic-phosphate 3'-nucleotidohydrolase | H2O + a nucleoside 2',3'-cyclic phosphate ⇌ H(+) + nucleoside 3'-phosphate | intracellular | 3.1.4.16 | MetaCyc_GIY3_3521_MONOMER or MetaCyc_GIY3_285_MONOMER or MetaCyc_GIY3_1023_MONOMER | -
MNXR48354_i | a tRNA pseudouridine38-40 ⇌ a tRNA uridine38-40 | intracellular | 5.4.99.12 | MetaCyc_GIY3_450_MONOMER or MetaCyc_GIY3_582_MONOMER or MetaCyc_GIY3_2286_MONOMER | -
RXN-13908 | 10-formyltetrahydrofolate-4a-carbinolamine: C20H21N7O8 ⇌ q-10-formyldihydrofolate: C20H19N7O7 + H2O | intracellular | - | MetaCyc_GIY3_2238_MONOMER | -
MNXR37718_i | 4a-hydroxytetrahydrobiopterin ⇌ H2O + 7,8-dihydrobiopterin | intracellular | 4.2.1.96 | MetaCyc_GIY3_2238_MONOMER | -
MNXR19655_i | DNA combined with exogenous DNA to form a recombinational junction ⇌ resolution of recombinational junction formation of two intact strands | intracellular | 3.1.22.4 | MetaCyc_GIY3_123_MONOMER | -
MNXR61477_i | H2O + an (S)-2-haloacid ⇌ (R)-2-hydroxyacid + halide | intracellular | 3.8.1.10, 3.8.1.2 | MetaCyc_GIY3_985_MONOMER | -
MNXR24308_i | a tRNA precursor with a 5' extension ⇌ a single-stranded RNA + an uncharged tRNA | intracellular | 3.1.26.5 | MetaCyc_GIY3_1934_MONOMER or MetaCyc_GIY3_1773_MONOMER or MetaCyc_GIY3_1775_MONOMER or MetaCyc_GIY3_2141_MONOMER | -
MNXR19665_i | a tRNA precursor with a 5' extension and a short 3' extension ⇌ a single-stranded RNA + a tRNA precursor with a short 3' extension | intracellular | 3.1.26.5 | MetaCyc_GIY3_1934_MONOMER or MetaCyc_GIY3_1773_MONOMER or MetaCyc_GIY3_1775_MONOMER or MetaCyc_GIY3_2141_MONOMER | -
MNXR61653_i | H2O + a tRNA precursor ⇌ mature tRNA + a single-stranded oligoribonucleotide | intracellular | 3.1.26.11 | MetaCyc_GIY3_2927_MONOMER | -
MNXR22021_i | H2O + salicyl-6-hydroxy-2-cyclohexene-on-oyl ⇌ H(+) + salicyl alcohol + 6-hydroxy-2-cyclohexen-one-carboxylate | intracellular | 3.1.1.1 | MetaCyc_GIY3_1432_MONOMER or MetaCyc_GIY3_1761_MONOMER | -
MNXR22022_i | H2O + benzyl-6-hydroxy-2-cyclohexene-on-oyl ⇌ H(+) + benzyl alcohol + 6-hydroxy-2-cyclohexen-one-carboxylate | intracellular | 3.1.1.1 | MetaCyc_GIY3_1432_MONOMER or MetaCyc_GIY3_1761_MONOMER | -
MNXR62029_i | H2O + methylacrylyl-CoA ⇌ 3-hydroxy-2-methylpropanoyl-CoA(4-) | intracellular | 4.2.1.17 | MetaCyc_GIY3_1469_MONOMER or MetaCyc_GIY3_2481_MONOMER or MetaCyc_GIY3_2911_MONOMER or MetaCyc_GIY3_3451_MONOMER or MetaCyc_GIY3_3466_MONOMER | -
MNXR63951_i | H2O + 2,3-dehydroadipyl-CoA ⇌ 3-hydroxyadipyl-CoA | intracellular | 4.2.1.17 | MetaCyc_GIY3_1469_MONOMER or MetaCyc_GIY3_2481_MONOMER or MetaCyc_GIY3_2911_MONOMER or MetaCyc_GIY3_3451_MONOMER or MetaCyc_GIY3_3466_MONOMER | -
MNXR20792_i | (S)-4,5-dihydroxypentane-2,3-dione ⇌ (2S,4S)-2-methyl-2,4-dihydroxydihydrofuran-3-one | intracellular | - | - | -
MNXR20794_i | H2O + (2S,4S)-2-methyl-2,4-dihydroxydihydrofuran-3-one ⇌ (2S,4S)-2-methyl-2,3,3,4-tetrahydroxytetrahydrofuran | intracellular | - | - | -
MNXR62124_i | (S)-4,5-dihydroxypentane-2,3-dione ⇌ (2R,4S)-2-methyl-2,4-dihydroxydihydrofuran-3-one | intracellular | - | - | -
MNXR62125_i | H2O + (2R,4S)-2-methyl-2,4-dihydroxydihydrofuran-3-one ⇌ (2R,4S)-2-methyltetrahydrofuran-2,3,3,4-tetrol | intracellular | - | - | -
MNXR23223_i | 2 H(+) + 24-methyldesmosterol ⇌ 24-epi-campesterol | intracellular | 1.3.-.- | - | -
MNXR24877_i | 2-dehydro-3-deoxy-D-arabinonate + H2O ⇌ D-xylonate | intracellular | 4.2.1.82 | MetaCyc_GIY3_1042_MONOMER | -
MNXR22016_i | H(+) + D-xylonate ⇌ D-xylono-1,5-lactone + H2O | intracellular | 3.1.1.- | - | -
MNXR63871_i | ADP + single-stranded DNA + phosphate ⇌ a supercoiled duplex DNA + ATP | intracellular | - | MetaCyc_GIY3_8_MONOMER or MetaCyc_GIY3_35_MONOMER or MetaCyc_GIY3_169_MONOMER or MetaCyc_GIY3_1331_MONOMER or MetaCyc_GIY3_1603_MONOMER | -
MNXR20547_i | 5-methyl-5,6,7,8-tetrahydromethanopterin + an oxidized factor F420 ⇌ a reduced cofactor F420 + 5,10-methylenetetrahydromethanopterin(3-) | intracellular | 1.5.99.11 | MetaCyc_GIY3_3860_MONOMER or MetaCyc_GIY3_851_MONOMER or MetaCyc_GIY3_984_MONOMER or MetaCyc_GIY3_2866_MONOMER | -
MNXR19297_i | H(+) + an oxidized factor F420 + 5,10-methylenetetrahydromethanopterin(3-) ⇌ a reduced cofactor F420 + 5,10-(methanylylidene)tetrahydromethanopterin(2-) | intracellular | 1.5.99.9 | - | -
MNXR20312_i | a protein with oxidized disulfide bonds ⇌ a protein with reduced sulfide groups | intracellular | - | MetaCyc_GIY3_1491_MONOMER | -
MNXR24072_i | H(+) + 2-chloro-4-methyl-cis,cis-muconate ⇌ 5-chloro-3-methyl-cis-dienelactone | intracellular | - | MetaCyc_GIY3_679_MONOMER or MetaCyc_GIY3_979_MONOMER or MetaCyc_GIY3_1481_MONOMER | -
R05391 | 3-chloro-cis,cis-muconate(2-) ⇌ 4-carboxylatomethylenebut-2-en-4-olide + Cl(-) | intracellular | 5.5.1.7 | MetaCyc_GIY3_679_MONOMER or MetaCyc_GIY3_979_MONOMER or MetaCyc_GIY3_1481_MONOMER | -
MNXR61974_i | H(+) + 2,4-dinitrophenyl-S-glutathione + Cl(-) ⇌ 1-chloro-2,4-dinitrobenzene + glutathione | intracellular | 2.5.1.18 | MetaCyc_GIY3_2793_MONOMER or MetaCyc_GIY3_3017_MONOMER | -
MNXR20437_i | glutathione + RX ⇌ HX + a glutathione-toxin conjugate | intracellular | 2.5.1.18 | MetaCyc_GIY3_2793_MONOMER or MetaCyc_GIY3_3017_MONOMER | -
MNXR63158_i | glutathione + 4-hydroxynon-2-enal ⇌ 4-hydroxy-2-nonenal-glutathione conjugate | intracellular | 2.5.1.18 | MetaCyc_GIY3_2793_MONOMER or MetaCyc_GIY3_3017_MONOMER | -
MNXR63890_i | N-acetyl-beta-D-glucosamine + 1,6-anhydro-N-acetyl-beta-muramate ⇌ N-acetyl-β-D-glucosamine(anhydrous)-N-acetylmuramate + H2O | intracellular | 3.2.1.52 | MetaCyc_GIY3_3438_MONOMER | -
MNXR49336_i | peptidylproline (ω = 180) ⇌ peptidylproline (ω = 0) | intracellular | 5.2.1.8 | MetaCyc_GIY3_540_MONOMER or MetaCyc_GIY3_1293_MONOMER or MetaCyc_GIY3_1820_MONOMER | -
MNXR62415_i | H2O + an N-acetyl-D-galactosalaminyl-[glycoprotein] ⇌ Polysaccharide + N-acetyl-beta-D-galactosamine | intracellular | 3.2.1.52 | MetaCyc_GIY3_3438_MONOMER | -
MNXR21971_i | N-acetyl-beta-D-galactosamine + 5-dehydro-4-deoxy-D-glucuronate ⇌ 4-deoxy-beta-D-gluc-4-enuronosyl-(1->3)-N-acetyl-D-galactosamine + H2O | intracellular | 3.2.1.179 | MetaCyc_GIY3_3716_MONOMER | -
MNXR62645_i | H2O + beta-D-GlcpNAc-(1->4)-beta-D-GlcpNAc-(1->4)-beta-D-GlcpNAc ⇌ N-acetyl-D-glucosamine + N,N'-diacetylchitobiose | intracellular | 3.2.1.52 | MetaCyc_GIY3_3438_MONOMER | -
MNXR22676_i | ATP + N-acetyl-L-2-aminoadipate ⇌ N-acetyl-L-2-aminoadipate 6-phosphate + ADP | intracellular | - | - | -
MNXR62032_i | (S)-methylmalonyl-CoA ⇌ (R)-methylmalonyl-CoA | intracellular | 5.1.99.1 | MetaCyc_GIY3_1291_MONOMER | -
MNXR21891_i | H2O + ADP ribose 1'',2''-cyclic phosphate ⇌ H(+) + ADP-D-ribose 1''-phosphate(4-) | intracellular | 3.1.4.- | - | -
MNXR9408_i | H2O + ADP-D-ribose 1''-phosphate(4-) ⇌ ADP-D-ribose + phosphate | intracellular | 3.1.3.84 | - | -
MNXR24194_i | a DNA segment ⇌ a DNA segment in reverse orientation | intracellular | 5.99.1.- | MetaCyc_GIY3_1245_MONOMER | -
beta-D-4-deoxy-Delta4-GlcAp-(1->4)-beta-D-Glcp-(1->4)-alpha-L-Rhap-(1->3)-beta-D-Glcp beta-D-4-deoxy-Delta4-GlcAp hydrolase | H2O + beta-D-4-deoxy-Delta(4)-GlcpA-(1->4)-beta-D-Glcp-(1->4)-alpha-L-Rhap-(1->3)-beta-D-Glcp ⇌ beta-D-Glcp-(1->4)-alpha-L-Rhap-(1->3)-beta-D-Glcp + 5-dehydro-4-deoxy-D-glucuronate | intracellular | 3.2.1.179 | MetaCyc_GIY3_3716_MONOMER | -
MNXR2316_i | (6R)-5,10-methenyltetrahydrofolate + ADP + phosphate ⇌ (6S)-5-formyltetrahydrofolate(2-) + ATP | intracellular | 6.3.3.2 | MetaCyc_GIY3_610_MONOMER | -
MNXR22478_i | starch + H2O ⇌ a large-branched glucan | intracellular | 3.2.1.1 | MetaCyc_GIY3_2788_MONOMER or MetaCyc_GIY3_1358_MONOMER | -
MNXR20475_i | H(+) + a kanamycin-3-phosphate + ADP ⇌ kanamycins + ATP | intracellular | 2.7.1.95 | MetaCyc_GIY3_2482_MONOMER | -
MNXR19648_i | an AP(apurinic or apyrimidinic) site created by glycosylic bond cleavage ⇌ AP site removed from DNA | intracellular | 3.1.21.2 | MetaCyc_GIY3_2516_MONOMER | -
MNXR61552_i | H(+) + a 6-(N-acetyl-D-glucosaminyl)-1-phosphatidyl-1D-myo-inositol + UDP ⇌ UDP-N-acetyl-alpha-D-glucosamine(2-) + a 1-phosphatidyl-1D-myo-inositol | intracellular | 2.4.1.198 | MetaCyc_GIY3_1658_MONOMER | -
MNXR8196_i | methanophenazine + coenzyme M + coenzyme B(3-) ⇌ CoM-S-S-CoB(4-) + dihydromethanophenazine | intracellular | 1.8.98.1 | MetaCyc_GIY3_3022_MONOMER | -
BIOMASS_REACTION | glycine + L-tyrosine zwitterion + L-aspartate(1-) + L-lysinium(1+) + L-threonine zwitterion + L-isoleucine zwitterion + L-leucine zwitterion + L-valine zwitterion + L-argininium(1+) + L-asparagine zwitterion + glutamate(1-) + L-glutamine zwitterion + L-proline + L-histidine zwitterion + L-alanine zwitterion + L-serine + L-cysteine zwitterion + L-methionine zwitterion + L-phenylalanine + L-tryptophan zwitterion + AMP + GMP(3-) + CMP + UMP(2-) + dAMP + dGMP(2-) + dCMP(2-) + dTMP + glycogen + ATP → ADP + phosphate + biomass | biomass | - | - | -
Phosphoprotein phosphohydrolase | H2O + a phosphoprotein ⇌ protein polypeptide chain + phosphate | intracellular | 3.1.3.16 | MetaCyc_GIY3_353_MONOMER or MetaCyc_GIY3_1799_MONOMER or MetaCyc_GIY3_3814_MONOMER | -
ATP:protein phosphotransferase | ATP + protein polypeptide chain ⇌ a phosphoprotein + ADP | intracellular | 2.7.1.13, 2.7.11.1, 2.7.11.10, 2.7.11.11, 2.7.11.12, 2.7.11.13, 2.7.11.17, 2.7.11.21, 2.7.11.22, 2.7.11.24, 2.7.11.25, 2.7.11.30, 2.7.11.8, 2.7.11.9, 2.7.12.1, 2.7.12.2 | MetaCyc_GIY3_1673_MONOMER or MetaCyc_GIY3_1757_MONOMER or MetaCyc_GIY3_2527_MONOMER or MetaCyc_GIY3_2902_MONOMER | -
MNXR20651_i | ATP + long chain polyphosphate ⇌ long chain polyphosphate + ADP | intracellular | 2.7.4.1 | MetaCyc_GIY3_3813_MONOMER | -
MNXR62119_i | CDP + an oxidized NrdH glutaredoxin-like protein ⇌ H2O + dCDP + a reduced NrdH glutaredoxin-like protein | intracellular | 1.17.4.- | - | -
MNXR63986_i | UDP + a reduced NrdH glutaredoxin-like protein ⇌ H2O + dUDP + an oxidized NrdH glutaredoxin-like protein | intracellular | 1.17.4.- | - | -
MNXR63987_i | H2O + dADP + an oxidized NrdH glutaredoxin-like protein ⇌ ADP + a reduced NrdH glutaredoxin-like protein | intracellular | 1.17.4.- | - | -
MNXR19759_i | beta-D-fructofuranose + beta-D-glucose 6-phosphate(2-) ⇌ sucrose 6(F)-phosphate(2-) + H2O | intracellular | 3.2.1.26 | MetaCyc_GIY3_2049_MONOMER | -
MNXR63848_i | H2O + beta-D-fructofuranoside ⇌ beta-D-fructofuranose + beta-D-fructofuranoside | intracellular | 3.2.1.26 | MetaCyc_GIY3_2049_MONOMER | -
MNXR15570_i | 2-oxohept-3-enedioate ⇌ 2-oxohept-3-enedioate | intracellular | 5.3.3.- | MetaCyc_GIY3_294_MONOMER or MetaCyc_GIY3_1128_MONOMER | -
MNXR19827_i | polypeptide ⇌ 2 polypeptide | intracellular | 3.4.11.-, 3.4.11.2, 3.4.21.- | MetaCyc_GIY3_3760_MONOMER or MetaCyc_GIY3_1036_MONOMER | -